Alanine and Aspartate Metabolism in an organism or community that the file does not name
Subsystem of iSSON_1240 (pascalaldo/bigg_models_data), a genome-scale metabolic model of an organism or community that the file does not name. It holds 9 reactions and 12 genes.
The model file names no subsystems; reactions are grouped by the subsystem or pathway that their identifiers have in BiGG, VMH, KEGG or MetaCyc, so a group may be only a fragment of its pathway.

- L-Alanine <-> D-Alanine in the cytosol. alanine racemase (EC 5.1.1.1), encoded by SSON_1182 or SSON_4233.
- D-Alanine + FAD + H2O -> FADH2 + Ammonium + Pyruvate in the cytosol. D-Amino acid dehydrogenase (EC 1.4.99.1), encoded by SSON_1181.
- 2-Oxoglutarate + L-Alanine <-> L-Glutamate + Pyruvate in the cytosol. L-alanine transaminase (EC 2.6.1.2), encoded by SSON_2347 or SSON_2470.
- 2-Oxoglutarate + L-Aspartate <-> L-Glutamate + Oxaloacetate in the cytosol. aspartate transaminase (EC 2.6.1.1), encoded by SSON_0931.
- L-Asparagine + H2O -> L-Aspartate + Ammonium in the periplasm. L-asparaginase (EC 3.5.1.1, 3.5.1.38, 3.5.5.4), encoded by SSON_3239.
- L-Asparagine + H2O -> L-Aspartate + Ammonium in the cytosol. L-asparaginase (EC 3.5.1.1, 3.5.1.38, 3.5.5.4), encoded by SSON_1388 or SSON_0810.
- L-Aspartate + ATP + L-Glutamine + H2O -> AMP + L-Asparagine + L-Glutamate + H+ + Diphosphate in the cytosol. asparagine synthase (glutamine-hydrolysing) (EC 6.3.5.4), encoded by SSON_0627.
- L-Aspartate + ATP + Ammonium -> AMP + L-Asparagine + H+ + Diphosphate in the cytosol. asparagine synthetase (EC 6.3.1.1, 6.3.5.4), encoded by SSON_3875.
- L-Aspartate -> Fumarate + Ammonium in the cytosol. L-aspartase (EC 4.3.1.1), encoded by SSON_4322.